Ribosome - Pseudomonas solani PSBB082
KEGG pathway psob03010
Organism: Pseudomonas solani PSBB082 (Prokaryotes > Bacteria > other Gammaproteobacteria > Pseudomonas)
Derived from the reference map by orthology, which does not show that the pathway is active here.
Only part of this genome's gene assignments is listed here.
Class: Genetic Information Processing > Translation

Genes:
- ACSC9U_28940: 16S ribosomal RNA [K01977]
- rplK (ACSC9U_29015): large subunit ribosomal protein L11 [K02867]
- rplN (ACSC9U_29120): large subunit ribosomal protein L14 [K02874]
- rplP (ACSC9U_29105): large subunit ribosomal protein L16 [K02878]
- rplR (ACSC9U_29150): large subunit ribosomal protein L18 [K02881]
- rplW (ACSC9U_29080): large subunit ribosomal protein L23 [K02892]
- rplX (ACSC9U_29125): large subunit ribosomal protein L24 [K02895]
- rpmB (ACSC9U_26385): large subunit ribosomal protein L28 [K02902]
- rplC (ACSC9U_29070): large subunit ribosomal protein L3 [K02906]
- rpmE (ACSC9U_23085): large subunit ribosomal protein L31 [K02909]
- rpmG (ACSC9U_26390): large subunit ribosomal protein L33 [K02913]
- rpmJ (ACSC9U_29175): large subunit ribosomal protein L36 [K02919]
- rplI (ACSC9U_22355): large subunit ribosomal protein L9 [K02939]
- rpsA (ACSC9U_17115): small subunit ribosomal protein S1 [K02945]
- rpsL (ACSC9U_29045): small subunit ribosomal protein S12 [K02950]
- rpsN (ACSC9U_29135): small subunit ribosomal protein S14 [K02954]
- rpsS (ACSC9U_29090): small subunit ribosomal protein S19 [K02965]
- rpsB (ACSC9U_02215): small subunit ribosomal protein S2 [K02967]
- rpsF (ACSC9U_22370): small subunit ribosomal protein S6 [K02990]
- rpsG (ACSC9U_29050): small subunit ribosomal protein S7 [K02992]
- rpsH (ACSC9U_29140): small subunit ribosomal protein S8 [K02994]
- rpsI (ACSC9U_19720): small subunit ribosomal protein S9 [K02996]
